Nicotinate and nicotinamide metabolism in Clostridium botulinum (strain Alaska E43 / Type E3)
Subsystem of Path2Models BMID000000141657, a genome-scale metabolic model of Clostridium botulinum (strain Alaska E43 / Type E3). It holds 23 reactions and 24 genes.
The model assigns no subsystems; reactions are grouped by the KEGG pathway of their KEGG reaction, so a group may be only a fragment of its pathway. Arrows are two-way because the pipeline did not curate directions.

1. L-aspartate:oxygen oxidoreductase (MNXR55085_i), EC 1.4.3.16
   H(+) + hydrogen peroxide + Iminoaspartate <-> dioxygen + L-aspartate(1-)  (intracellular)
   Genes: CLH_2772 or MetaCyc_GHKO_2763_MONOMER
   KEGG R00481

2. L-aspartate:NADP+ oxidoreductase (deaminating) (MNXR60407_i), EC 1.4.1.21
   H(+) + H(+) + Iminoaspartate + NADPH <-> L-aspartate(1-) + NADP(+)  (intracellular)
   Genes: CLH_2772
   KEGG R07407

3. L-aspartate:NAD+ oxidoreductase (deaminating) (MNXR55081_i), EC 1.4.1.21
   H(+) + H(+) + NADH(2-) + Iminoaspartate <-> L-aspartate(1-) + NAD(+)  (intracellular)
   Genes: CLH_2772
   KEGG R07410

4. Deamido-NAD+:L-glutamine amido-ligase (AMP-forming) (MNXR33034_i), EC 6.3.1.5, 6.3.5.1
   H2O + ATP + deamido-NAD(2-) + L-glutamine zwitterion <-> H(+) + diphosphate(3-) + AMP + NAD(+) + L-glutamate  (intracellular)
   Genes: CLH_1023 or MetaCyc_GHKO_1019_MONOMER
   KEGG R00257

5. ATP:nicotinamide-nucleotide adenylyltransferase (MNXR3827_i), EC 2.7.7.1, 2.7.7.18
   H(+) + ATP + beta-nicotinamide D-ribonucleotide <-> diphosphate(3-) + NAD(+)  (intracellular)
   Genes: CLH_0567
   KEGG R00137

6. ATP:NAD+ 2'-phosphotransferase (MNXR3759_i), EC 2.7.1.23
   H(+) + NADP(+) + ADP <-> ATP + NAD(+)  (intracellular)
   Genes: CLH_2164 or MetaCyc_GHKO_2156_MONOMER
   KEGG R00104

7. deamido-NAD+:ammonia ligase (AMP-forming) (MNXR3769_i), EC 6.3.1.5, 6.3.5.1
   H(+) + diphosphate(3-) + AMP + NAD(+) <-> NH4(+) + ATP + deamido-NAD(2-)  (intracellular)
   Genes: CLH_1023 or MetaCyc_GHKO_1019_MONOMER
   KEGG R00189

8. ATP:nicotinamide-nucleotide adenylyltransferase (MNXR3836_i), EC 2.7.7.1, 2.7.7.18
   H(+) + nicotinate beta-D-ribonucleotide + ATP <-> diphosphate(3-) + deamido-NAD(2-)  (intracellular)
   Genes: CLH_0567 or MetaCyc_GHKO_563_MONOMER
   KEGG R03005

9. Nicotinate-nucleotide:pyrophosphate phosphoribosyltransferase (carboxylating) (MNXR55770_i), EC 2.4.2.19
   2 H(+) + 5-phosphoribosyl diphosphate + quinolinate(2-) <-> diphosphate(3-) + CO(2) + nicotinate beta-D-ribonucleotide  (intracellular)
   Genes: CLH_2771 or MetaCyc_GHKO_2762_MONOMER
   KEGG R03348

10. Nicotinate D-ribonucleotide phosphohydrolase (MNXR3870_i), EC 3.1.3.5
   nicotinate beta-D-ribonucleotide + H2O <-> beta-D-ribosylnicotinate + phosphate  (intracellular)
   Genes: CLH_2744
   KEGG R03346

11. Nicotinate D-ribonucleoside:orthophosphate ribosyltransferase (MNXR3856_i), EC 2.4.2.1
   H(+) + nicotinate + alpha-D-ribose 1-phosphate(2-) <-> beta-D-ribosylnicotinate + phosphate  (intracellular)
   Genes: CLH_1498 or CLH_1894 or CLH_2721
   KEGG R02295

12. Nicotinate D-ribonucleotide:diphosphate phosphoribosyltransferase (MNXR55749_i), EC 2.4.2.11
   H(+) + nicotinate + 5-phosphoribosyl diphosphate <-> diphosphate(3-) + nicotinate beta-D-ribonucleotide  (intracellular)
   Genes: CLH_2606 or MetaCyc_GHKO_2598_MONOMER
   KEGG R01724

13. Nicotinamide-D-ribonucleotide amidohydrolase (MNXR3828_i), EC 3.5.1.42
   H2O + beta-nicotinamide D-ribonucleotide <-> NH4(+) + nicotinate beta-D-ribonucleotide  (intracellular)
   Genes: MetaCyc_GHKO_3134_MONOMER
   KEGG R02322

14. Nicotinamide amidohydrolase (MNXR3835_i), EC 3.5.1.19
   H2O + nicotinamide <-> NH4(+) + nicotinate  (intracellular)
   Genes: MetaCyc_GHKO_1507_MONOMER
   KEGG R01268

15. NADPH:NAD+ oxidoreductase (MNXR3771_i), EC 1.6.1.1, 1.6.1.2
   NADPH + NAD(+) <-> NADH(2-) + NADP(+)  (intracellular)
   Genes: CLH_2164
   KEGG R00112

16. NADP+ 2'-phosphohydrolase (MNXR3767_i), EC 3.1.3.-
   H2O + NADP(+) <-> NAD(+) + phosphate  (intracellular)
   Genes: MetaCyc_GHKO_2353_MONOMER
   KEGG R00118

17. NAD nucleosidase, mitochondrial (MNXR3760_i), EC 3.2.2.5, 3.2.2.6, 3.5.1.-
   H2O + NAD(+) <-> H(+) + nicotinamide + ADP-D-ribose  (intracellular)
   KEGG R00102

18. N-ribosylnicotinamide ribohydrolase (MNXR56074_i), EC 3.2.2.1, 3.2.2.3
   H(+) + nicotinamide + beta-D-ribose <-> beta-nicotinamide D-riboside + H2O  (intracellular)
   Genes: CLH_2769
   KEGG R01273

19. Nicotinamide ribonucleotide phosphohydrolase (MNXR15016_i), EC 3.1.3.5
   H2O + beta-nicotinamide D-ribonucleotide <-> beta-nicotinamide D-riboside + phosphate  (intracellular)
   Genes: CLH_2744 or MetaCyc_GHKO_2353_MONOMER or MetaCyc_GHKO_2735_MONOMER
   KEGG R02323

20. N-Ribosylnicotinamide:orthophosphate ribosyltransferase (MNXR4360_i), EC 2.4.2.1
   H(+) + nicotinamide + alpha-D-ribose 1-phosphate(2-) <-> beta-nicotinamide D-riboside + phosphate  (intracellular)
   Genes: CLH_1498 or CLH_1894 or CLH_2721
   KEGG R02294

21. Nicotinamide D-ribonucleotide phosphoribohydrolase (MNXR55768_i), EC 3.2.2.14
   H2O + beta-nicotinamide D-ribonucleotide <-> H(+) + nicotinamide + D-ribose 5-phosphate  (intracellular)
   KEGG R01270

22. NAD+ phosphohydrolase (MNXR3745_i), EC 3.6.1.22, 3.6.1.9, 6.5.1.2
   H2O + NAD(+) <-> 2 H(+) + AMP + beta-nicotinamide D-ribonucleotide  (intracellular)
   Genes: MetaCyc_GHKO_2578_MONOMER
   KEGG R00103

23. glycerone phosphate:iminosuccinate alkyltransferase (cyclizing) (MNXR55871_i), EC 2.5.1.72
   Iminoaspartate + glycerone phosphate <-> 2 H2O + quinolinate(2-) + phosphate  (intracellular)
   Genes: CLH_2773 or MetaCyc_GHKO_2764_MONOMER
   KEGG R04292